Exchange/demand reaction in an organism or community that the file does not name
Subsystem of E. coli iJR904 (bioasp/meneco-pp), a genome-scale metabolic model of an organism or community that the file does not name. It holds 113 reactions.
The model file names no subsystems; reactions are grouped by the subsystem or pathway that their identifiers have in BiGG, VMH, KEGG or MetaCyc, so a group may be only a fragment of its pathway.

Boundary reactions, extraorganism, both ways: (S)-Propane-1,2-diol; 1,5-Diaminopentane; Meso-2,6-Diaminoheptanedioate; 2-Dehydro-3-deoxy-D-gluconate; 4-Aminobutanoate; Acetate; Acetoacetate; Acetaldehyde; N-Acetyl-D-mannosamine; N-Acetylneuraminate; Adenine; Adenosine; 2-Oxoglutarate; ala-L; Allantoin; AMP C10H12N5O7P; arg-L; asn-L; asp-L; Butyrate (n-C4:0); Choline C5H14NO; Citrate; CO2; Cytosine; Cyanate; cys-L; Cytidine; dad-2; Deoxycytidine; Deoxyguanosine; Deoxyinosine; Dimethyl sulfide; Dimethyl sulfoxide; Deoxyuridine; Ethanol; Fe2+; Formate; D-Fructose; fuc-L; Fumarate; D-Glucose 6-phosphate; D-Galactose; galct-D; galctn-D; Galactitol; D-Galacturonate; D-Glucosamine; Gamma-butyrobetaine; D-Gluconate; D-Glucarate; gln-L; glu-L; Glycine; Glycine betaine; Glycerol; Glycolate C2H3O3; Guanosine; Guanine; H2O; H+; Hexadecanoate (n-C16:0); his-L; Hypoxanthine; ile-L; Inosine; Potassium; lac-D; lac-L; Lactose C12H22O11; lys-L; mal-L; Maltose C12H22O11; Maltohexaose; Maltotriose C18H32O16; D-Mannose 6-phosphate; D-Mannose; Melibiose C12H22O11; met-L; D-Mannitol; Sodium; Nicotinate; Ammonium; NMN C11H14N2O8P; Nitrite; O2; Octadecanoate (n-C18:0); Ornithine; phe-L; Phosphate; Phenylpropanoate; pro-L; Putrescine; Pyruvate; rib-D; sbt-D; ser-D; Sulfate; Spermidine; Succinate; Sucrose C12H22O11; Taurine C2H7NO3S; thr-L; Thymidine C10H14N2O5; Trimethylamine; Trehalose; Thiosulfate; Tetradecanoate (n-C14:0); Urea CH4N2O; Uridine; val-L; Xanthine; Xanthosine; xyl-D.